Lactobacillus fermentum FTDC8312 (Tjmoutinho/Lactobacillus): Terpenoid backbone biosynthesis
Organism: Limosilactobacillus fermentum FTDC8312
9 reactions and 8 genes.
The model file names no subsystems; reactions are grouped by the subsystem or pathway that their identifiers have in BiGG, VMH, KEGG or MetaCyc, so a group may be only a fragment of its pathway.

reaction | equation | compartment | EC | gene rule | PMID
ATP:(R)-mevalonate 5-phosphotransferase | ATP + Mevalonic acid ⇌ ADP + H+ + 5-phosphomevalonate | cytosol | 2.7.1.36 | 1339267_._4_._peg_._1146 or 1339267_._4_._peg_._1381 | -
ATP:(R)-5-phosphomevalonate phosphotransferase | ATP + H+ + 5-phosphomevalonate ⇌ ADP + 5-diphosphomevalonate | cytosol | 2.7.4.2 | 1339267_._4_._peg_._1148 | -
ATP:(R)-5-diphosphomevalonate carboxy-lyase (adding ATP; isopentenyl-diphosphate-forming) | ATP + 5-diphosphomevalonate → ADP + Phosphate + CO2 + Isopentenyldiphosphate | cytosol | 4.1.1.33 | 1339267_._4_._peg_._1147 | -
Isopentenyl-diphosphate delta3-delta2-isomerase | Isopentenyldiphosphate ⇌ DMAPP | cytosol | 5.3.3.2 | 1339267_._4_._peg_._1149 | -
Dimethylallyl-diphosphate:isopentenyl-diphosphate | Isopentenyldiphosphate + DMAPP → PPi + H+ + Geranyldiphosphate | cytosol | 2.5.1.1 | 1339267_._4_._peg_._110 | -
Geranyl-diphosphate:isopentenyl-diphosphate geranyltrans-transferase | Isopentenyldiphosphate + Geranyldiphosphate → PPi + H+ + Farnesyldiphosphate | cytosol | 2.5.1.10 | 1339267_._4_._peg_._110 or 1339267_._4_._peg_._110 | -
Undecaprenyl diphosphate synthase | 8 Isopentenyldiphosphate + Farnesyldiphosphate ⇌ 8 PPi + 8 H+ + Bactoprenyl diphosphate | cytosol | 2.5.1.31 | 1339267_._4_._peg_._901 | -
(2E,6E)-farnesyl-diphosphate:isopentenyl-diphosphate farnesyltranstransferase (adding 3 isopentenyl units) | 3 Isopentenyldiphosphate + Farnesyldiphosphate → 3 PPi + 3 H+ + all-trans-Hexaprenyl diphosphate | cytosol | 2.5.1.83 | - | -
(R)-Mevalonate:NAD+ oxidoreductase (CoA-acetylating) | 2 NAD + CoA + Mevalonic acid ⇌ 2 NADH + 2 H+ + HMG-CoA | cytosol | 1.1.1.88 | 1339267_._4_._peg_._543 | -

Genes: 1339267_._4_._peg_._1149, 1339267_._4_._peg_._1147, 1339267_._4_._peg_._1146, 1339267_._4_._peg_._1381, 1339267_._4_._peg_._543, 1339267_._4_._peg_._110, 1339267_._4_._peg_._1148, 1339267_._4_._peg_._901